Nitrogen metabolism in an organism or community that the file does not name
Subsystem of SRR9275410.asm1 (Gibbons-Lab/2021_microbiome_course_data), a genome-scale metabolic model of an organism or community that the file does not name. It holds 3 reactions and 3 genes.
The model file names no subsystems; reactions are grouped by the subsystem or pathway that their identifiers have in BiGG, VMH, KEGG or MetaCyc, so a group may be only a fragment of its pathway.

1. Carboxylic acid dissociation
   CO2 + H2O ⇌ Carbonic acid  (cytosol)
   Genes: k141_46_48

2. Glutamate dehydrogenase (NAD), EC 1.4.1.2, 1.4.1.3, 1.4.1.4
   L-Glutamate + H2O + NAD+ ⇌ 2-Oxoglutarate + 2 H+ + NADH + Ammonia  (cytosol)
   Genes: k141_46_26

3. L-glutamate ferredoxin oxidoreductase, EC 1.4.7.1
   2-Oxoglutarate + 2 Reduced ferredoxin + L-Glutamine + 2 H+ → 2 Oxidized ferredoxin + 2 L-Glutamate  (cytosol)
   Genes: k141_39_36

Genes: k141_46_26, k141_39_36, k141_46_48